One subsystem of 1496.6004.PATRIC.KEGGprot.bhi (csbl/cdifficile_diet_interactions), a genome-scale metabolic model of an organism or community that the file does not name: 15 reactions and 27 genes.
The model file names no subsystems; reactions are grouped by the subsystem or pathway that their identifiers have in BiGG, VMH, KEGG or MetaCyc, so a group may be only a fragment of its pathway.
The model names genes by KEGG entries, such as cdf:CD630_22000. These are probably homologs, not this organism's own genes.

- L-Tyrosine + 2-Oxoglutarate ⇌ p-hydroxyphenylpyruvate + L-Glutamate in the cytosol. Tyrosine Transaminase (EC 2.6.1.1, 2.6.1.5, 2.6.1.57), encoded by cdf:CD630_22000 or mdv:C5Q96_00430 or pdc:CDIF630_03092 or tep:TepRe1_2041 or cdf:CD630_01070 or cdf:CD630_23820 or cdf:CD630_13390 or cdf:CD630_15490.
- O2 + p-hydroxyphenylpyruvate → Homogentisate + CO2 in the cytosol. 4-Hydroxyphenylpyruvate-Dioxygenase-Rxn.E (EC 1.13.11.27), encoded by eta:ETA_15010.
- S-Adenosyl-L-methionine + 2-Polyprenyl-6-methoxy-1,4-benzoquinone ⇌ 2-Polyprenyl-3-methyl-6-methoxy-1,4-benzoquinone + S-Adenosyl-homocysteine + H+ in the cytosol. R08774 (EC 2.1.1.201), encoded by ppac:PAP_00210 or sali:L593_04045 or abat:CFX1CAM_1193.
- 2dmmq7 + S-Adenosyl-L-methionine ⇌ S-Adenosyl-homocysteine + H+ + mql7 in the cytosol. S-Adenosyl-L-Methione:Demethylmenaquinone Methyltransferase (EC 2.1.1.163), encoded by ppac:PAP_00210 or sali:L593_04045 or abat:CFX1CAM_1193.
- Demethylmenaquinol + S-Adenosyl-L-methionine ⇌ S-Adenosyl-homocysteine + H+ + Menaquinol in the cytosol. S-adenosyl-L-methione:demethylmenaquinol methyltransferase (EC 2.1.1.163), encoded by ppac:PAP_00210 or sali:L593_04045 or abat:CFX1CAM_1193.
- 2-Octaprenyl-3-methyl-5-hydroxy-6-methoxy-1,4-benzoquinone + S-Adenosyl-L-methionine ⇌ Ubiquinone-8 + S-Adenosyl-homocysteine + 3 H+ in the cytosol. R05614 (EC 2.1.1.64), encoded by caci:CLOAM1842 or dmz:X794_02625 or bsaf:BSL056_18985 or abao:BEQ56_10890.
- 2-Octaprenyl-6-hydroxyphenol + S-Adenosyl-L-methionine ⇌ 2-Octaprenyl-6-methoxyphenol + S-Adenosyl-homocysteine + H+ in the cytosol. S-Adenosyl-L-Methionine:3-(All-Trans-Octaprenyl)Benzene-1,2-Diol 2-O-Methyltransferase (EC 2.1.1.222), encoded by caci:CLOAM1842 or dmz:X794_02625 or bsaf:BSL056_18985 or abao:BEQ56_10890.
- 3-Polyprenylcatechol + S-Adenosyl-L-methionine ⇌ 2-Polyprenyl-6-methoxyphenol + S-Adenosyl-homocysteine + H+ in the cytosol. S-Adenosyl-L-Methionine:3-Polyprenylcatechol 1-O-Methyltransferase; (EC 2.1.1.-, 2.1.1.222), encoded by caci:CLOAM1842 or dmz:X794_02625 or bsaf:BSL056_18985 or abao:BEQ56_10890.
- 2-Polyprenyl-3-methyl-5-hydroxy-6-methoxy-1,4-benzoquinone + S-Adenosyl-L-methionine ⇌ Q + S-Adenosyl-homocysteine in the cytosol. R08781 (EC 2.1.1.114, 2.1.1.64), encoded by caci:CLOAM1842 or dmz:X794_02625 or bsaf:BSL056_18985 or abao:BEQ56_10890.
- mql7 + NADH + H+ ⇌ Menaquinol + NAD in the cytosol. Nadh:Menaquinone Oxidoreductase (EC 1.6.5.2), encoded by mhi:Mhar_2273 or bbp:BBPR_1114 or cdc:CD196_1330 or dto:TOL2_C35980 or cdf:CD630_08100 or dwd:DSCW_49790 or rpj:N234_36945 or dat:HRM2_16600.
- 2-Octaprenyl-6-methoxy-1,4-benzoquinone + S-Adenosyl-L-methionine → 2-Octaprenyl-3-methyl-6-methoxy-1,4-benzoquinone + S-Adenosyl-homocysteine + H+ in the cytosol. rxn03397_c (EC 2.1.1.201), encoded by ppac:PAP_00210 or sali:L593_04045 or abat:CFX1CAM_1193.
- Demethylphylloquinone + S-Adenosyl-L-methionine → Vitamin K1 + S-Adenosyl-homocysteine + H+ in the cytosol. rxn04674 (EC 2.1.1.163), encoded by ppac:PAP_00210 or sali:L593_04045 or abat:CFX1CAM_1193.
- delta-Tocopherol + S-Adenosyl-L-methionine → beta-Tocopherol + S-Adenosyl-homocysteine + H+ in the cytosol. RXN-2562 (EC 2.1.1.95), encoded by plp:Ple7327_2620 or syp:SYNPCC7002_A1791.
- gamma-Tocopherol + S-Adenosyl-L-methionine → Vitamin E + S-Adenosyl-homocysteine + H+ in the cytosol. S-adenosyl-L-methionine:gamma-tocopherol 5-O-methyltransferase (EC 2.1.1.95), encoded by plp:Ple7327_2620 or syp:SYNPCC7002_A1791.
- 2-Polyprenylphenol + CO2 ⇌ 4-Hydroxy-3-polyprenylbenzoate + H+ in the cytosol. 4-hydroxy-3-polyprenylbenzoate carboxy-lyase (EC 4.1.1.-), encoded by din:Selin_2041.

Subsystem: Ubiquinone and other terpenoid-quinone biosynthesis